Reactions with no subsystem in Bacteroides stercorirosoris (part 1 of 2)
Subsystem of 871324.0 (lanl/friendlyNets), a genome-scale metabolic model of Bacteroides stercorirosoris. It holds 261 reactions and 203 genes.

- fa6 + ATP + CoA => AMP + fa6coa + PPi in the cytosol. FACOAL160(ISO) (EC 6.2.1.3), encoded by WP_117987439.1 or WP_259322273.1 or WP_117987146.1 or WP_117987081.1 or WP_073312355.1 or WP_025834250.1.
- 24 CDPglycerol + Diglucosyl-1,2 diisohexadecanoylglycerol <=> Isohexadecanoyllipoteichoic acid (n=24), linked, unsubstituted + 24 CMP + 24 H+ in the cytosol. isohexadecanoyl-lipoteichoic acid synthesis (n=24), linked, unsubstituted (EC 2.7.8.12), encoded by WP_117987618.1 or WP_117987027.1.
- 24 UDP-glucose + Isohexadecanoyllipoteichoic acid (n=24), linked, unsubstituted <=> Isohexadecanoyllipoteichoic acid (n=24), linked, glucose substituted + 24 UDP in the cytosol. isohexadecanoyl-lipoteichoic acid synthesis (n=24), linked, glucose substituted (EC 2.4.1.52), encoded by WP_259321943.1.
- 24 UDP-N-acetylglucosamine + Isohexadecanoyllipoteichoic acid (n=24), linked, unsubstituted <=> Isohexadecanoyllipoteichoic acid (n=24), linked, N-acetyl-D-glucosamine + 24 UDP in the cytosol. isohexadecanoyl-lipoteichoic acid synthesis (n=24), linked, N-acetylglucosamine substituted (EC 2.7.8.-), encoded by WP_117988528.1 or WP_117986824.1 or WP_117987917.1 or WP_117987483.1.
- Myristoyl-ACP + CoA <=> Myristoyl-CoA + ACP in the cytosol. [Acyl-carrier-protein] acetyltransferase, encoded by WP_025831364.1.
- Octodecanoyl-ACP + CoA + H+ <=> strcoa + ACP in the cytosol. stearyl-ACP:[acyl-carrier-protein] transferase (EC 2.3.1.3), encoded by WP_025831364.1 or WP_117988404.1.
- hexadecenoate + ATP + ACP => Hexadecenoyl-ACP + PPi + AMP + 2 H+ in the cytosol. acyl-[acyl-carrier-protein] synthetase  (n-C16:1) (EC 6.2.1.20), encoded by WP_117986762.1 or WP_117988831.1 or WP_025835181.1 or WP_025831812.1.
- ATP + ddca + ACP => PPi + AMP + H+ + Dodecanoyl-ACP in the cytosol. laurate-[acyl-carrier-protein] ligase (EC 6.2.1.20), encoded by WP_117986762.1 or WP_117988831.1 or WP_025835181.1 or WP_025831812.1.
- Glycerol-3-phosphate + Dodecanoyl-ACP => 1-dodecanoyl-sn-glycerol 3-phosphate + ACP in the cytosol. glycerol-3-phosphate acyltransferase (C12:0) (EC 2.3.1.15), encoded by WP_117986762.1 or WP_117988831.1 or WP_025835181.1 or WP_025831812.1.
- tetradecenoate + ATP + ACP => PPi + AMP + 2 H+ + Tetradecenoyl-ACP in the cytosol. acyl-[acyl-carrier-protein] synthetase  (n-C14:1) (EC 6.2.1.20), encoded by WP_117986762.1 or WP_117988831.1 or WP_025835181.1 or WP_025831812.1.
- Tetradecenoyl-ACP + 2 H+ + Glycerol-3-phosphate => 1-tetradec-7-enoyl-sn-glycerol 3-phosphate + ACP in the cytosol. glycerol-3-phosphate acyltransferase (C14:1) (EC 2.3.1.15), encoded by WP_117986762.1 or WP_117988831.1 or WP_025835181.1 or WP_025831812.1.
- 0.00280616 Heme + 0.00280616 Siroheme + 0.00280616 Co2+ + 0.0250106 core oligosaccharide lipid A + 0.00280616 Ca2+ + 0.0311453 Stearoylcardiolipin (B. subtilis) + 0.00280616 Calomide + 0.00280616 Tetrahydrofolate + 0.00280616 Ubiquinone-8 + 0.00280616 Fe2+ + 0.0250106 Peptidoglycan polymer (n subunits) + 0.00280616 Menaquinone 8 + 0.00280616 Riboflavin + 0.00280616 NAD + 40.1102 ATP + 0.219088 L-Glutamate + 0.0908319 UTP + 0.00280616 FMN + 0.00280616 Spermidine + 0.00280616 CoA + 0.0311453 phosphatidylethanolamine dioctadecanoyl + 0.0311453 Phosphatidylglycerol dioctadecanoyl + 0.00280616 Sulfate + 0.427934 L-Alanine + DNA replication + 0.00280616 Mn2+ + 0.00280616 Zn2+ + 0.211073 L-Threonine + 0.00280616 10-Formyltetrahydrofolate + 0.00280616 Pyridoxal phosphate + 0.00280616 BIOT + 0.00280616 ACP + 0.246697 L-Arginine + 0.00280616 S-Adenosyl-L-methionine + 0.0157642 TTP + Protein biosynthesis + 0.135407 GTP + 0.375389 L-Leucine + 0.00280616 GSH + 0.00280616 Cu2+ + 0.200831 L-Aspartate + 0.184355 L-Proline + 0.0841036 CTP + 0.00280616 2-Demethylmenaquinone 8 + 0.241799 L-Isoleucine + 0.219088 L-Glutamine + 0.00280616 NADP + 0.00280616 5-Methyltetrahydrofolate + 0.50987 Glycine + 0.154519 L-Phenylalanine + RNA transcription + 0.00280616 Putrescine + 0.0162769 dCTP + 0.200831 L-Asparagine + 0.127801 L-Methionine + 0.00280616 UDP-N-acetylglucosamine + 0.0157642 dATP + 0.00280616 Cl- + 0.352233 L-Valine + 0.0250106 Bactoprenyl diphosphate + 0.120677 L-Tyrosine + 0.0472019 L-Tryptophan + 0.0162769 dGTP + 0.00280616 fe3 + 0.0761465 L-Cysteine + 0.00280616 TPP + 0.0792636 L-Histidine + 35.5403 H2O + 0.00280616 FAD + 0.179456 L-Serine + 0.00280616 K+ + 0.285438 L-Lysine + 0.00280616 Mg => 0.00280616 apo-ACP + Biomass + 0.00280616 Dimethylbenzimidazole + 0.00280616 Cobinamide + 40 ADP + 40 H+ + 0.4846 PPi + 39.9972 Phosphate + 0.0250106 Peptidoglycan polymer (n-1 subunits) in the cytosol. biomass, no gene assigned.
- Undecaprenyl-diphospho-N-acetylmuramoyl--N-acetylglucosamine-L-ala-D-glu-meso-2-6-diaminopimeloyl-D-ala-D-ala + Peptidoglycan polymer (n-1 subunits) <=> Bactoprenyl diphosphate + Peptidoglycan polymer (n subunits) in the cytosol. Peptidoglycan subunit synthesis, encoded by WP_117988430.1.
- => DNA replication in the cytosol. DNA replication, encoded by WP_117986733.1 and WP_025831722.1 and WP_117988765.1 and WP_117987059.1 and WP_117987545.1 and WP_073313745.1 and WP_073313777.1 and WP_117988551.1 and WP_117987305.1.
- Diisohexadecanoylphosphatidylglycerophosphate + H2O => Diisohexadecanoylphosphatidylglycerol + Phosphate + H+ in the cytosol. isohexadecanoyl-Phosphatidylglycerophosphate phosphohydrolase (EC 3.1.3.27), encoded by WP_025835034.1.
- gly-asp-L + H2O <=> Glycine + L-Aspartate in the cytosol. aminopeptidase (EC 3.4.13.18), encoded by WP_117988516.1 or WP_117987552.1 or WP_117987665.1 or WP_117987665.1.
- Gly-Phe + H2O <=> L-Phenylalanine + Glycine in the cytosol. Gly-Phe aminopeptidase (EC 3.4.11.2), encoded by WP_117988516.1 or WP_117987552.1 or WP_117987665.1 or WP_117987665.1.
- L-alanylglycine + H2O <=> L-Alanine + Glycine in the cytosol. aminopeptidase (EC 3.4.13.18), encoded by WP_117988516.1 or WP_117987552.1 or WP_117987665.1 or WP_117987665.1.
- Gly-Tyr + H2O <=> L-Tyrosine + Glycine in the cytosol. Gly-Try aminopeptidase (EC 3.4.11.2), encoded by WP_117988516.1 or WP_117987552.1 or WP_117987665.1 or WP_117987665.1.
- Gly-Gln + H2O <=> Glycine + L-Glutamine in the cytosol. aminopeptidase (EC 3.4.13.18), encoded by WP_117988516.1 or WP_117987552.1 or WP_117987665.1 or WP_117987665.1.
- Gly-Cys + H2O <=> Glycine + L-Cysteine in the cytosol. Gly-Cys aminopeptidase (EC 3.4.11.2), encoded by WP_117988516.1 or WP_117987552.1 or WP_117987665.1 or WP_117987665.1.
- gly-glu-L + H2O <=> L-Glutamate + Glycine in the cytosol. methionyl aminopeptidase, encoded by WP_117988516.1 or WP_117987552.1 or WP_117987665.1 or WP_117987665.1.
- ala-L-glu-L + H2O <=> L-Glutamate + L-Alanine in the cytosol. methionyl aminopeptidase, encoded by WP_117988516.1 or WP_117987552.1 or WP_117987665.1 or WP_117987665.1.
- ala-L-Thr-L + H2O <=> L-Threonine + L-Alanine in the cytosol. methionyl aminopeptidase, encoded by WP_117988516.1 or WP_117987552.1 or WP_117987665.1 or WP_117987665.1.
- Ala-Gln + H2O <=> L-Alanine + L-Glutamine in the cytosol. aminopeptidase (EC 3.4.13.18), encoded by WP_117988516.1 or WP_117987552.1 or WP_117987665.1 or WP_117987665.1.
- ala-L-asp-L + H2O <=> L-Alanine + L-Aspartate in the cytosol. aminopeptidase (EC 3.4.13.18), encoded by WP_117988516.1 or WP_117987552.1 or WP_117987665.1 or WP_117987665.1.
- Ala-His + H2O <=> L-Alanine + L-Histidine in the cytosol. aminopeptidase (EC 3.4.13.18), encoded by WP_117988516.1 or WP_117987552.1 or WP_117987665.1 or WP_117987665.1.
- met-L-ala-L + H2O + H+ <=> L-Alanine + L-Methionine in the cytosol. methionyl aminopeptidase, encoded by WP_117988516.1 or WP_117987552.1 or WP_117987665.1 or WP_117987665.1.
- ATP + L-Alanine + UDP-MurNAc => H2O + ADP + Phosphate + UDP-N-acetylmuramoyl-L-alanine in the cytosol. UDP-N-acetylmuramate-alanine ligase, no gene assigned.
- H2O + L-Methionine + trdox <=> L-Methionine (R)-S-oxide + trdrd in the cytosol. L-methionine:thioredoxin-disulfide S-oxidoreductase [L-methionine (R)-S-oxide-forming] (EC 1.8.4.14), encoded by WP_117707322.1.
- H2S2O3 + trdrd + O-Acetyl-L-serine => Acetate + Sulfite + L-Cysteine + trdox + H+ in the cytosol. O3-acetyl-L-serine:thiosulfate 2-amino-2-carboxyethyltransferase (reducing, L-cysteine-forming) (EC 2.5.1.47, 2.5.1.49), encoded by WP_117986422.1.
- Peptide-L-methionine + H2O + trdox <=> Peptide-L-methionine (R)-S-oxide + trdrd in the cytosol. peptide-methionine:thioredoxin-disulfide S-oxidoreductase (EC 1.8.4.12), encoded by WP_117987993.1.
- H2O2 + trdrd => 2 H2O + trdox in the cytosol. hydrogen peroxide reductase (thioredoxin) (EC 1.11.1.-), encoded by WP_025831919.1.
- Gly-Met + H2O <=> Glycine + L-Methionine in the cytosol. aminopeptidase (EC 3.4.13.18), encoded by WP_117988516.1 or WP_117987552.1 or WP_117987665.1 or WP_117987665.1.
- Gly-Leu + H2O <=> Glycine + L-Leucine in the cytosol. Gly-Leu aminopeptidase (EC 3.4.11.2), encoded by WP_117988516.1 or WP_117987552.1 or WP_117987665.1 or WP_117987665.1.
- gly-asn-L + H2O <=> Glycine + L-Asparagine in the cytosol. methionyl aminopeptidase, encoded by WP_117988516.1 or WP_117987552.1 or WP_117987665.1 or WP_117987665.1.
- LACT + H2O <=> Galactose + D-Glucose in the cytosol. Lactose galactohydrolase (EC 3.2.1.108, 3.2.1.23), encoded by WP_117987448.1 or WP_117987520.1 or WP_259321799.1 or WP_259321860.1 or WP_117987850.1 or WP_181999535.1 or WP_025831027.1 or WP_117986636.1 or WP_117987820.1 or WP_147347627.1 or WP_259321888.1 or WP_259321722.1 or WP_117986337.1 or WP_259322177.1 or WP_117986999.1 or WP_259321723.1 or WP_259322007.1 or WP_259321995.1 or WP_117986322.1 or WP_117988010.1 or WP_117986725.1 or WP_117988477.1.
- Maltopentaose + H2O <=> Maltotetraose + D-Glucose in the cytosol. Maltodextrin glucosidase (maltopentaose), encoded by WP_117986345.1 or WP_181999537.1.
- H2O + Maltohexaose <=> D-Glucose + Maltopentaose in the cytosol. Maltodextrin glucosidase (maltohexaose), encoded by WP_117986345.1 or WP_181999537.1.
- D-Glucose <=> D-Fructose in the cytosol. D-glucose aldose-ketose-isomerase (EC 5.3.1.5), encoded by WP_117986854.1.
- D-Fructose + ATP => ADP + H+ + D-fructose-6-phosphate in the cytosol. ATP:D-fructose 6-phosphotransferase (EC 2.7.1.1, 2.7.1.4), encoded by WP_117986398.1 or WP_025831892.1 or WP_117986648.1.
- D-mannose-6-phosphate <=> D-fructose-6-phosphate in the cytosol. D-mannose-6-phosphate aldose-ketose-isomerase (EC 5.3.1.8), encoded by WP_025831696.1.
- D-glucose-6-phosphate <=> D-fructose-6-phosphate in the cytosol. D-glucose-6-phosphate aldose-ketose-isomerase (EC 5.3.1.9), encoded by WP_117987817.1.
- Maltose + Maltohexaose <=> Maltoheptaose + D-Glucose in the cytosol. Amylomaltase (maltohexaose) (EC 2.4.1.25), encoded by WP_117987792.1.
- Phosphate + Maltopentaose <=> Glucose-1-phosphate + Maltotetraose in the cytosol. Maltodextrin phosphorylase (maltopentaose), encoded by WP_117988778.1.
- Glycogen + Phosphate <=> glycogen(n-1) + Glucose-1-phosphate in the cytosol. 1,4-alpha-glucan-branching enzyme, encoded by WP_117988778.1.
- Phosphate + Maltohexaose <=> Glucose-1-phosphate + Maltopentaose in the cytosol. Maltodextrin phosphorylase (maltohexaose), encoded by WP_117988778.1.
- 1,2-Diacyl-sn-glycerol ditetradec-7-enoyl + ATP => 1,2-ditetradec-7-enoyl-sn-glycerol 3-phosphate + ADP in the cytosol. diacylglycerol kinase (n-C14:1) (EC 2.7.1.107), encoded by WP_117988494.1.
- CTP + 1,2-ditetradec-7-enoyl-sn-glycerol 3-phosphate => CDP-1,2-ditetradec-7-enoylglycerol + PPi + H+ in the cytosol. CDP-diacylglycerol synthetase (n-C14:1) (EC 2.7.7.41), encoded by WP_117986775.1.
- L-Serine + CDP-1,2-ditetradec-7-enoylglycerol => CMP + 2 H+ + phosphatidylserine ditetradec-7-enoyl in the cytosol. Phosphatidylserine syntase (n-C14:1) (EC 2.7.8.8), encoded by WP_117988297.1.
- phosphatidylserine ditetradec-7-enoyl + 2 H+ => phosphatidylethanolamine ditetradec-7-enoyl + CO2 in the cytosol. Phosphatidylserine decarboxylase (n-C14:1) (EC 4.1.1.65), encoded by WP_073314719.1.
- 1,2-Dianteisoheptadecanoyl-sn-glycerol + ATP <=> 1,2-dianteisoheptadecanoyl-sn-glycerol 3-phosphate + ADP in the cytosol. anteisoheptadecanoyl-Diacylglycerol kinase (EC 2.7.1.107), encoded by WP_117988494.1.
- CTP + 1,2-dianteisoheptadecanoyl-sn-glycerol 3-phosphate => PPi + H+ + CDP-1,2-dianteisoheptadecanoylglycerol in the cytosol. anteisoheptadecanoyl-phosphatidate cytidylyltransferase (EC 2.7.7.41), encoded by WP_117986775.1.
- CDP-1,2-dianteisoheptadecanoylglycerol + L-Serine => Dianteisoheptadecanoylphosphatidylserine + CMP + 2 H+ in the cytosol. anteisoheptadecanoyl-CDPdiacylglycerol-serine O-phosphatidyltransferase (EC 2.7.8.8), encoded by WP_117988297.1.
- 2 H+ + Dianteisoheptadecanoylphosphatidylserine => Dianteisoheptadecanoylphosphatidylethanolamine + CO2 in the cytosol. anteisoheptadecanoyl-phosphatidylserine decarboxylase (EC 4.1.1.65), encoded by WP_073314719.1.
- 6-methyl-trans-oct-2-enoyl-ACP + NADH + H+ => 6-methyl-octanoyl-ACP + NAD in the cytosol. 6-methyl-trans-oct-2-enoyl-ACP:NAD+ oxidoreductase (A-specific) (EC 1.3.1.0), encoded by WP_025830876.1.
- Glycerophosphoglycerol + H2O => Glycerol-3-phosphate + Glycerol + H+ in the cytosol. Glycerophosphodiester phosphodiesterase (Glycerophosphoglycerol) (EC 3.1.4.46), encoded by WP_117986289.1 or WP_117986669.1 or WP_117987117.1 or WP_259322192.1 or WP_259322196.1 or WP_259321715.1 or WP_073312446.1 or WP_117986283.1.
- Glycerophosphoserine + H2O <=> L-Serine + H+ + Glycerol-3-phosphate in the cytosol. Glycerophosphodiester phosphodiesterase (Glycerophosphoserine) (EC 3.1.4.46), encoded by WP_117986289.1 or WP_117986669.1 or WP_117987117.1 or WP_259322192.1 or WP_259322196.1 or WP_259321715.1 or WP_073312446.1 or WP_117986283.1.
- CDP-1,2-diisohexadecanoylglycerol + L-Serine => Diisohexadecanoylphosphatidylserine + CMP + 2 H+ in the cytosol. isohexadecanoyl-CDPdiacylglycerol-serine O-phosphatidyltransferase (EC 2.7.8.8), encoded by WP_117988297.1.
- 2 H+ + Diisohexadecanoylphosphatidylserine => Diisohexadecanoylphosphatidylethanolamine + CO2 in the cytosol. isohexadecanoyl-phosphatidylserine decarboxylase (EC 4.1.1.65), encoded by WP_073314719.1.
- CDP-1,2-diisotetradecanoylglycerol + L-Serine => Diisotetradecanoylphosphatidylserine + CMP + 2 H+ in the cytosol. isotetradecanoyl-CDPdiacylglycerol-serine O-phosphatidyltransferase (EC 2.7.8.8), encoded by WP_117988297.1.
- 2 H+ + Diisotetradecanoylphosphatidylserine => Diisotetradecanoylphosphatidylethanolamine + CO2 in the cytosol. isotetradecanoyl-phosphatidylserine decarboxylase (EC 4.1.1.65), encoded by WP_073314719.1.
- CDP-1,2-ditetradecanoylglycerol + L-Serine => phosphatidylserine ditetradecanoyl + CMP + 2 H+ in the cytosol. Phosphatidylserine syntase (n-C14:0) (EC 2.7.8.8), encoded by WP_117988297.1.
- 2 H+ + phosphatidylserine ditetradecanoyl => phosphatidylethanolamine ditetradecanoyl + CO2 in the cytosol. Phosphatidylserine decarboxylase (n-C14:0) (EC 4.1.1.65), encoded by WP_073314719.1.
- CDP-1,2-dihexadec-9-enoylglycerol + L-Serine => phosphatidylserine dihexadec-9-enoyl + CMP + 2 H+ in the cytosol. Phosphatidylserine syntase (n-C16:1) (EC 2.7.8.8), encoded by WP_117988297.1.
- 2 H+ + phosphatidylserine dihexadec-9-enoyl => phosphatidylethanolamine dihexadec-9enoyl + CO2 in the cytosol. Phosphatidylserine decarboxylase (n-C16:1) (EC 4.1.1.65), encoded by WP_073314719.1.
- CDP-1,2-dianteisopentadecanoylglycerol + L-Serine => Dianteisopentadecanoylphosphatidylserine + CMP + 2 H+ in the cytosol. anteisopentadecanoyl-CDPdiacylglycerol-serine O-phosphatidyltransferase (EC 2.7.8.8), encoded by WP_117988297.1.
- 2 H+ + Dianteisopentadecanoylphosphatidylserine => Dianteisopentadecanoylphosphatidylethanolamine + CO2 in the cytosol. anteisopentadecanoyl-phosphatidylserine decarboxylase (EC 4.1.1.65), encoded by WP_073314719.1.
- L-Serine + CDP-1,2-dioctadecanoylglycerol => CMP + 2 H+ + phosphatidylserine dioctadecanoyl in the cytosol. Phosphatidylserine syntase (n-C18:0) (EC 2.7.8.8), encoded by WP_117988297.1.
- phosphatidylserine dioctadecanoyl + 2 H+ => phosphatidylethanolamine dioctadecanoyl + CO2 in the cytosol. Phosphatidylserine decarboxylase (n-C18:0) (EC 4.1.1.65), encoded by WP_073314719.1.
- L-Serine + CDP-1,2-didodecanoylglycerol => CMP + 2 H+ + phosphatidylserine didodecanoyl in the cytosol. Phosphatidylserine syntase (n-C12:0) (EC 2.7.8.8), encoded by WP_117988297.1.
- phosphatidylserine didodecanoyl + 2 H+ => phosphatidylethanolamine didodecanoyl + CO2 in the cytosol. Phosphatidylserine decarboxylase (n-C12:0) (EC 4.1.1.65), encoded by WP_073314719.1.
- CDP-1,2-diisopentadecanoylglycerol + L-Serine => CMP + 2 H+ + Diisopentadecanoylphosphatidylserine in the cytosol. isopentadecanoyl-CDPdiacylglycerol-serine O-phosphatidyltransferase (EC 2.7.8.8), encoded by WP_117988297.1.
- Diisopentadecanoylphosphatidylserine + 2 H+ => Diisopentadecanoylphosphatidylethanolamine + CO2 in the cytosol. isopentadecanoyl-phosphatidylserine decarboxylase (EC 4.1.1.65), encoded by WP_073314719.1.
- CDP-1,2-diisoheptadecanoylglycerol + L-Serine => Diisoheptadecanoylphosphatidylserine + CMP + 2 H+ in the cytosol. isoheptadecanoyl-CDPdiacylglycerol-serine O-phosphatidyltransferase (EC 2.7.8.8), encoded by WP_117988297.1.
- 2 H+ + Diisoheptadecanoylphosphatidylserine => Diisoheptadecanoylphosphatidylethanolamine + CO2 in the cytosol. isoheptadecanoyl-phosphatidylserine decarboxylase (EC 4.1.1.65), encoded by WP_073314719.1.
- L-Serine + CDP-1,2-dioctadec-11-enoylglycerol => phosphatidylserine dioctadec-11-enoyl + CMP + 2 H+ in the cytosol. Phosphatidylserine syntase (n-C18:1) (EC 2.7.8.8), encoded by WP_117988297.1.
- 2 H+ + phosphatidylserine dioctadec-11-enoyl => phosphatidylethanolamine dioctadec-11-enoyl + CO2 in the cytosol. Phosphatidylserine decarboxylase (n-C18:1) (EC 4.1.1.65), encoded by WP_073314719.1.
- L-Serine + CDP-1,2-dihexadecanoylglycerol => CMP + 2 H+ + phosphatidylserine dihexadecanoyl in the cytosol. Phosphatidylserine syntase (n-C16:0) (EC 2.7.8.8), encoded by WP_117988297.1.
- phosphatidylserine dihexadecanoyl + 2 H+ => phosphatidylethanolamine dihexadecanoyl + CO2 in the cytosol. Phosphatidylserine decarboxylase (n-C16:0) (EC 4.1.1.65), encoded by WP_073314719.1.
- Palmitoyl-ACP + 2 H+ + Glycerol-3-phosphate => 1-hexadecanoyl-sn-glycerol 3-phosphate + ACP in the cytosol. glycerol-3-phosphate acyltransferase (C16:0) (EC 2.3.1.15), encoded by WP_117986762.1 or WP_117988831.1 or WP_025835181.1 or WP_025831812.1.
- Glycerol-3-phosphate + CDP-1,2-dioctadecanoylglycerol => CMP + Phosphatidylglycerophosphate dioctadecanoyl in the cytosol. Phosphatidylglycerol synthase (n-C18:0) (EC 2.7.8.5), no gene assigned.
- Phosphatidylglycerophosphate dioctadecanoyl + H2O => Phosphatidylglycerol dioctadecanoyl + Phosphate + H+ in the cytosol. phosphatidylglycerol phosphate phosphatase (n-C18:0) (EC 3.1.3.27), encoded by WP_025835034.1.
- 2 Phosphatidylglycerol dioctadecanoyl => Glycerol + Stearoylcardiolipin (B. subtilis) in the cytosol. stearoyl-cardiolipin synthase, no gene assigned.
- Menaquinone 8 + NADH + H+ => Menaquinol 8 + NAD in the cytosol. NADH dehydrogenase (menaquinone-8 & 0 protons) (EC 1.6.5.3), encoded by WP_117987232.1 or WP_073313664.1.
- 12-methyl-trans-tetra-dec-2-enoyl-ACP + NADH + H+ => 12-methyl-tetra-decanoyl-ACP + NAD in the cytosol. 12-methyl-trans-tetra-dec-2-enoyl-ACP:NAD+ oxidoreductase (A-specific) (EC 1.3.1.0), encoded by WP_025830876.1.
- Acetyl-CoA + Spermidine => N8-Acetylspermidine + CoA + H+ in the cytosol. Spermidine acetyltransferase (N8) (EC 2.3.1.57), encoded by WP_073314232.1.
- S-Dihydroorotate + Menaquinone 8 => Orotate + Menaquinol 8 in the cytosol. dihydroorotic acid (menaquinone-8) (EC 1.3.3.1), encoded by WP_025830639.1.
- 13-methyl-3-oxo-tetra-decanoyl-ACP + NADPH + H+ <=> 13-methyl-3-hydroxy-tetra-decanoyl-ACP + NADP in the cytosol. 13-methyl-3-oxo-tetra-decanoyl-ACP:NADP+ oxidoreductase (EC 1.1.1.0), encoded by WP_259322267.1 or WP_117988470.1.
- 8-methyl-3-oxo-nonanoyl-ACP + NADPH + H+ <=> 8-methyl-3-hydroxy-nonanoyl-ACP + NADP in the cytosol. 8-methyl-3-oxo-nonanoyl-ACP:NADP+ oxidoreductase (EC 1.1.1.0), encoded by WP_259322267.1 or WP_117988470.1.
- TTP + NAD => dTDP + NADP + H+ in the cytosol. NAD kinase (dTTP) (EC 2.7.1.23), encoded by WP_117988330.1.
- gly-pro-L + H2O => L-Proline + Glycine in the cytosol. methionyl aminopeptidase, encoded by WP_117988516.1 or WP_117987552.1 or WP_117987665.1 or WP_117987665.1.
- Phosphatidylglycerophosphate dihexadec-9-enoyl + H2O => Phosphatidylglycerol dihexadec-9-enoyl + Phosphate + H+ in the cytosol. phosphatidylglycerol phosphate phosphatase (n-C16:1) (EC 3.1.3.27), encoded by WP_025835034.1.
- fa4 + ATP + CoA => fa4coa + PPi + AMP in the cytosol. FACOAL150(anteiso) (EC 6.2.1.3), encoded by WP_117987439.1 or WP_259322273.1 or WP_117987146.1 or WP_117987081.1 or WP_073312355.1 or WP_025834250.1.
- 1,2-Diisopentadecanoyl-sn-glycerol + ATP <=> 1,2-diisopentadecanoyl-sn-glycerol 3-phosphate + ADP in the cytosol. isopentadecanoyl-Diacylglycerol kinase (EC 2.7.1.107), encoded by WP_117988494.1.
- CTP + 1,2-diisopentadecanoyl-sn-glycerol 3-phosphate => PPi + H+ + CDP-1,2-diisopentadecanoylglycerol in the cytosol. isopentadecanoyl-phosphatidate cytidylyltransferase (EC 2.7.7.41), encoded by WP_117986775.1.
- 8-methyl-trans-dec-2-enoyl-ACP + NADH + H+ => 8-methyl-decanoyl-ACP + NAD in the cytosol. 8-methyl-trans-dec-2-enoyl-ACP:NAD+ oxidoreductase (A-specific) (EC 1.3.1.0), encoded by WP_025830876.1.
- 1,2-Diacyl-sn-glycerol dioctadec-11-enoyl + ATP <=> 1,2-dioctadec-11-enoyl-sn-glycerol 3-phosphate + ADP in the cytosol. diacylglycerol kinase (n-C18:1) (EC 2.7.1.107), encoded by WP_117988494.1.
- CTP + 1,2-dioctadec-11-enoyl-sn-glycerol 3-phosphate => CDP-1,2-dioctadec-11-enoylglycerol + PPi + H+ in the cytosol. CDP-diacylglycerol synthetase (n-C18:1) (EC 2.7.7.41), encoded by WP_117986775.1.
- 1,2-Diacyl-sn-glycerol dihexadecanoyl + ATP => 1,2-dihexadecanoyl-sn-glycerol 3-phosphate + ADP in the cytosol. diacylglycerol kinase (n-C16:0) (EC 2.7.1.107), encoded by WP_117988494.1.
- CTP + 1,2-dihexadecanoyl-sn-glycerol 3-phosphate => CDP-1,2-dihexadecanoylglycerol + PPi + H+ in the cytosol. CDP-diacylglycerol synthetase (n-C16:0) (EC 2.7.7.41), encoded by WP_117986775.1.
- 14-methyl-trans-pentadec-2-enoyl-ACP + NADH + H+ => 14-methyl-pentadecanoyl-ACP + NAD in the cytosol. 14-methyl-trans-pentadec-2-enoyl-ACP:NAD+ oxidoreductase (A-specific) (EC 1.3.1.0), encoded by WP_025830876.1.
- 4-methyl-3-oxo-pentanoyl-ACP + NADPH + H+ <=> 4-methyl-3-hydroxy-pentanoyl-ACP + NADP in the cytosol. 4-methyl-3-oxo-pentanoyl-ACP:NADP+ oxidoreductase (EC 1.1.1.0), encoded by WP_259322267.1 or WP_117988470.1.
- 13-methyl-trans-tetra-dec-2-enoyl-ACP + NADH + H+ => 13-methyl-tetra-decanoyl-ACP + NAD in the cytosol. 13-methyl-trans-tetra-dec-2-enoyl-ACP:NAD+ oxidoreductase (A-specific) (EC 1.3.1.0), encoded by WP_025830876.1.
- 10-methyl-3-oxo-undecanoyl-ACP + NADPH + H+ <=> 10-methyl-3-hydroxy-undecanoyl-ACP + NADP in the cytosol. 10-methyl-3-oxo-undecanoyl-ACP:NADP+ oxidoreductase (EC 1.1.1.0), encoded by WP_259322267.1 or WP_117988470.1.
- 5-methyl-3-oxo-hexanoyl-ACP + NADPH + H+ <=> NADP + 5-methyl-3-hydroxy-hexanoyl-ACP in the cytosol. 5-methyl-3-oxo-hexanoyl-ACP:NADP+ oxidoreductase (EC 1.1.1.0), encoded by WP_259322267.1 or WP_117988470.1.
- 5-methyl-3-hydroxy-hexanoyl-ACP <=> 5-methyl-trans-hex-2-enoyl-ACP + H2O in the cytosol. 5-methyl-3-hydroxy-hexanoyl-ACP hydro-lyase (EC 4.2.1.0), encoded by WP_025832322.1.
- NADH + H+ + 5-methyl-trans-hex-2-enoyl-ACP => 5-methyl-hexanoyl-ACP + NAD in the cytosol. 5-methyl-trans-hex-2-enoyl-ACP:NAD+ oxidoreductase (A-specific) (EC 1.3.1.0), encoded by WP_025830876.1.
- Diglucosyl-1,2 diisoheptadecanoylglycerol + 24 CDPglycerol <=> Isoheptadecanoyllipoteichoic acid (n=24), linked, unsubstituted + 24 CMP + 24 H+ in the cytosol. isoheptadecanoyl-lipoteichoic acid synthesis (n=24), linked, unsubstituted (EC 2.7.8.12), encoded by WP_117987618.1 or WP_117987027.1.
- Inositol 1-phosphate <=> D-glucose-6-phosphate in the cytosol. myo-Inositol-1-phosphate synthase, encoded by WP_025835033.1.
- 10-methyl-trans-undec-2-enoyl-ACP + NADH + H+ => 10-methyl-undecanoyl-ACP + NAD in the cytosol. 10-methyl-trans-undec-2-enoyl-ACP:NAD+ oxidoreductase (A-specific) (EC 1.3.1.0), encoded by WP_025830876.1.
- 6-methyl-trans-hept-2-enoyl-ACP + NADH + H+ => 6-methyl-heptanoyl-ACP + NAD in the cytosol. 6-methyl-trans-hept-2-enoyl-ACP:NAD+ oxidoreductase (A-specific) (EC 1.3.1.0), encoded by WP_025830876.1.
- Diglucosyl-1,2 distearoylglycerol + 24 CDPglycerol <=> Stearoyllipoteichoic acid (n=24), linked, unsubstituted + 24 CMP + 24 H+ in the cytosol. stearoyl-lipoteichoic acid synthesis (n=24), linked, unsubstituted (EC 2.7.8.12), encoded by WP_117987618.1 or WP_117987027.1.
- 24 UDP-N-acetylglucosamine + Stearoyllipoteichoic acid (n=24), linked, unsubstituted <=> Stearoyllipoteichoic acid (n=24), linked, N-acetyl-D-glucosamine + 24 UDP in the cytosol. stearoyl-lipoteichoic acid synthesis (n=24), linked, N-acetylglucosamine substituted (EC 2.7.8.-), encoded by WP_117988528.1 or WP_117986824.1 or WP_117987917.1 or WP_117987483.1.
- 24 UDP-glucose + Stearoyllipoteichoic acid (n=24), linked, unsubstituted <=> Stearoyllipoteichoic acid (n=24), linked, glucose substituted + 24 UDP in the cytosol. stearoyl-lipoteichoic acid synthesis (n=24), linked, glucose substituted (EC 2.4.1.52), encoded by WP_259321943.1.
- H+ + dATP + GMP <=> GDP + dADP in the cytosol. guanylate kinase (GMP:dATP), encoded by WP_117987970.1.
- => RNA transcription in the cytosol. RNA transcription, encoded by WP_117987550.1 and WP_025833326.1 and WP_259321785.1 and WP_025834029.1 and WP_117987550.1 and WP_117986548.1 and WP_117988387.1.
- (R)-3-hydroxy-cis-dodec-5-enoyl-[acyl-carrier protein] <=> trans-3-cis-5-dodecenoyl-[acyl-carrier protein] + H2O in the cytosol. 3-hydroxyacyl-[acyl-carrier-protein] dehydratase (n-C12:1) (EC 4.2.1.61), encoded by WP_025832322.1.
- two linked disacharide pentapeptide and tetrapeptide murein units (uncrosslinked, middle of chain) + H2O <=> D-Alanine + two linked disacharide tetrapeptide murein units (uncrosslinked, middle of chain) in the cytosol. murein D,D-carboxypeptidase (murein5p4p) (periplasm) (EC 3.4.16.4), encoded by WP_117988139.1 or WP_057256665.1.
- UDP-N-acetylmuramoyl-L-alanyl-D-gamma-glutamyl-meso-2,6-diaminopimelate-D-alanine + H2O <=> UDP-N-acetylmuramoyl-L-alanyl-D-gamma-glutamyl-meso-2-6-diaminopimelate + D-Alanine in the cytosol. UDP-N-acetylmuramoyl-L-alanyl-D-gamma-glutamyl-meso-2,6-diaminopimelate-D-alanine L,D-carboxypeptidase, encoded by WP_117986714.1.
- two disacharide linked murein units, pentapeptide crosslinked tetrapeptide (A2pm->D-ala) (middle of chain) + H2O <=> D-Alanine + two disacharide linked murein units, tetrapeptide corsslinked tetrapeptide (A2pm->D-ala) (middle of chain) in the cytosol. murein D,D-carboxypeptidase (murein5px4p) (periplasm) (EC 3.4.16.4), encoded by WP_117988139.1 or WP_057256665.1.
- two disacharide linked murein units, tetrapeptide corsslinked tetrapeptide (A2pm->D-ala) (middle of chain) + H2O <=> two linked disacharide tetrapeptide murein units (uncrosslinked, middle of chain) in the cytosol. murein D,D-endopeptidase (murein4px4p) (periplasm), encoded by WP_117988139.1 or WP_057256665.1.
- 7-methyl-3-oxo-octanoyl-ACP + NADPH + H+ <=> NADP + 7-methyl-3-hydroxy-octanoyl-ACP in the cytosol. 7-methyl-3-oxo-octanoyl-ACP:NADP+ oxidoreductase (EC 1.1.1.0), encoded by WP_259322267.1 or WP_117988470.1.
- 7-methyl-3-hydroxy-octanoyl-ACP <=> H2O + 7-methyl-trans-oct-2-enoyl-ACP in the cytosol. 7-methyl-3-hydroxy-octanoyl-ACP hydro-lyase (EC 4.2.1.0), encoded by WP_025832322.1.
- NADH + 7-methyl-trans-oct-2-enoyl-ACP + H+ => NAD + 7-methyl-octanoyl-ACP in the cytosol. 7-methyl-trans-oct-2-enoyl-ACP:NAD+ oxidoreductase (A-specific) (EC 1.3.1.0), encoded by WP_025830876.1.
- Ala-Leu + H2O => L-Leucine + L-Alanine in the cytosol. aminopeptidase (EC 3.4.13.18), encoded by WP_117988516.1 or WP_117987552.1 or WP_117987665.1 or WP_117987665.1.
- Diglucosyl-1,2 diisotetradecanoylglycerol + 24 CDPglycerol <=> Isotetradecanoyllipoteichoic acid (n=24), linked, unsubstituted + 24 CMP + 24 H+ in the cytosol. isotetradecanoyl-lipoteichoic acid synthesis (n=24), linked, unsubstituted (EC 2.7.8.12), encoded by WP_117987618.1 or WP_117987027.1.
- 24 UDP-glucose + Isotetradecanoyllipoteichoic acid (n=24), linked, unsubstituted <=> Isotetradecanoyllipoteichoic acid (n=24), linked, glucose substituted + 24 UDP in the cytosol. isotetradecanoyl-lipoteichoic acid synthesis (n=24), linked, glucose substituted (EC 2.4.1.52), encoded by WP_259321943.1.
- 24 UDP-N-acetylglucosamine + Isotetradecanoyllipoteichoic acid (n=24), linked, unsubstituted <=> Isotetradecanoyllipoteichoic acid (n=24), linked, N-acetyl-D-glucosamine + 24 UDP in the cytosol. isotetradecanoyl-lipoteichoic acid synthesis (n=24), linked, N-acetylglucosamine substituted (EC 2.7.8.-), encoded by WP_117988528.1 or WP_117986824.1 or WP_117987917.1 or WP_117987483.1.